Glutathione metabolism in Niastella koreensis GR20-10
Subsystem of KBase model GCF_000246855.1, a genome-scale metabolic model of Niastella koreensis GR20-10. It holds 3 reactions and 8 genes.
The model file names no subsystems; reactions are grouped by the subsystem or pathway that their identifiers have in BiGG, VMH, KEGG or MetaCyc, so a group may be only a fragment of its pathway.

1. Glutathione:hydrogen-peroxide oxidoreductase, EC 1.11.1.9
   H2O2 + 2 GSH => 2 H2O + Oxidized glutathione  (cytosol)
   Genes: NIAKO_RS28555
   KEGG R00274

2. glutathione gamma-glutamylaminopeptidase, EC 2.3.2.2, 3.4.19.13
   H2O + GSH <=> L-Glutamate + Cys-Gly  (cytosol)
   Genes: NIAKO_RS19325 and NIAKO_RS01995
   KEGG R00494

3. L-cysteinylglycine dipeptidase, EC 3.4.11.1, 3.4.11.2, 3.4.11.23
   H2O + Cys-Gly <=> Glycine + L-Cysteine  (cytosol)
   Genes: (NIAKO_RS22895 and NIAKO_RS00200) or (NIAKO_RS27315 and NIAKO_RS01320) or NIAKO_RS15715 or NIAKO_RS15715
   KEGG R00899

Genes: NIAKO_RS22895, NIAKO_RS00200, NIAKO_RS27315, NIAKO_RS01320, NIAKO_RS15715, NIAKO_RS28555, NIAKO_RS19325, NIAKO_RS01995